One subsystem of Model Exported from COBRA Toolbox (emilpaulitz/PCM), a genome-scale metabolic model of Arabidopsis thaliana: 3 reactions and 10 genes.

1. IMP_L-Aspartate ligase, EC 6.3.4.4
   Guanosine triphosphate + Aspartate + Inosine 5-Monophosphate => Orthophosphate + Guanosine diphosphate + 2 H+, proton + adenylo-succinate  (chloroplast)
   Genes: LOC115714115 or LOC115714591 or LOC115722392 or lcl_NC_044373.1_prot_XP_030498519.1_3178 or lcl_NC_044373.1_prot_XP_030498520.1_3179 or lcl_NC_044376.1_prot_XP_030507454.1_140 or lcl_NC_044376.1_prot_XP_030507455.1_141
   Rhea 15753, 15754; KEGG R01135; MetaNetX MNXR192666

2. N6-(1,2-dicarboxyethyl)AMP AMP-lyase (fumarate-forming), EC 4.3.2.2
   adenylo-succinate => Adenosine 5-monophosphate + Fumarate  (chloroplast)
   Genes: LOC115709549
   Rhea 16853, 16854; KEGG R01083; MetaNetX MNXR190613

3. ATP:AMP phosphotransferase, EC 2.7.4.3
   Adenosine 5-triphosphate + Adenosine 5-monophosphate <=> 2 Adenosine 5-diphosphate  (chloroplast)
   Genes: LOC115709638 or LOC115725156
   Rhea 12973, 12974; KEGG R00127; MetaNetX MNXR95450

Genes: LOC115709638, LOC115725156, LOC115709549, LOC115714115, LOC115714591, LOC115722392, lcl_NC_044373.1_prot_XP_030498519.1_3178, lcl_NC_044373.1_prot_XP_030498520.1_3179, lcl_NC_044376.1_prot_XP_030507454.1_140, lcl_NC_044376.1_prot_XP_030507455.1_141

Subsystem: MetaCyc:adenosine ribonucleotides de novo biosynthesis